Phenylalanine, tyrosine and tryptophan biosynthesis in an organism or community that the file does not name
Subsystem of model_aferrooxidans_new (ruirnunes/MicrobialCommunity), a genome-scale metabolic model of an organism or community that the file does not name. It holds 20 reactions and 19 genes.

- L-Tyrosine + 2-Oxoglutarate ⇌ L-Glutamate + 3-(4-Hydroxyphenyl)pyruvate in the inside. L-Tyrosine + 2-Oxoglutarate <=> 3-(4-Hydroxyphenyl)pyruvate + L-Glutamate (EC 2.6.1.57, 2.6.1.5, 2.6.1.1, 2.6.1.9), encoded by ACU54839 or ACU54043.
- 2-Oxoglutarate + L-Phenylalanine ⇌ L-Glutamate + Phenylpyruvate in the inside. L-Phenylalanine + 2-Oxoglutarate <=> Phenylpyruvate + L-Glutamate (EC 2.6.1.57, 2.6.1.5, 2.6.1.1, 2.6.1.9), encoded by ACU54043 or ACU54839.
- Chorismate + L-Glutamine ⇌ L-Glutamate + Anthranilate + Pyruvate in the inside. Chorismate + L-Glutamine <=> Anthranilate + Pyruvate + L-Glutamate (EC 4.1.3.27), encoded by ACU54036 or ACU53057.
- Ammonia + Chorismate ⇌ H2O + Anthranilate + Pyruvate in the inside. Chorismate + Ammonia <=> Anthranilate + Pyruvate + H2O (EC 4.1.3.27), encoded by ACU54036 or ACU53057.
- Diphosphate + N-(5-Phospho-D-ribosyl)anthranilate ⇌ Anthranilate + 5-Phospho-alpha-D-ribose 1-diphosphate in the inside. N-(5-Phospho-D-ribosyl)anthranilate + Diphosphate <=> Anthranilate + 5-Phospho-alpha-D-ribose 1-diphosphate (EC 2.4.2.18), encoded by ACU54391.
- Prephenate ⇌ H2O + Phenylpyruvate + CO2 in the inside. Prephenate <=> Phenylpyruvate + H2O + CO2 (EC 4.2.1.51, 4.2.1.91), encoded by ACU54091 or ACU53068.
- L-Arogenate ⇌ H2O + CO2 + L-Phenylalanine in the inside. L-Arogenate <=> L-Phenylalanine + H2O + CO2 (EC 4.2.1.51, 4.2.1.91), encoded by ACU54091 or ACU53068.
- H2O + Phosphoenolpyruvate + D-Erythrose 4-phosphate ⇌ 2-Dehydro-3-deoxy-D-arabino-heptonate 7-phosphate + Orthophosphate in the inside. Phosphoenolpyruvate + D-Erythrose 4-phosphate + H2O <=> 2-Dehydro-3-deoxy-D-arabino-heptonate 7-phosphate + Orthophosphate (EC 2.5.1.54), encoded by ACU53740.
- 2-Dehydro-3-deoxy-D-arabino-heptonate 7-phosphate ⇌ 3-Dehydroquinate + Orthophosphate in the inside. 2-Dehydro-3-deoxy-D-arabino-heptonate 7-phosphate <=> 3-Dehydroquinate + Orthophosphate (EC 4.2.3.4), encoded by ACU54633.
- 3-Dehydroquinate ⇌ H2O + 3-Dehydroshikimate in the inside. 3-Dehydroquinate <=> 3-Dehydroshikimate + H2O (EC 4.2.1.10), encoded by ACU54632.
- Shikimate + NADP+ ⇌ H+ + NADPH + 3-Dehydroshikimate in the inside. Shikimate + NADP+ <=> 3-Dehydroshikimate + NADPH + H+ (EC 1.1.1.282, 1.1.1.25), encoded by ACU53893.
- Shikimate + ATP ⇌ ADP + Shikimate 3-phosphate in the inside. ATP + Shikimate <=> ADP + Shikimate 3-phosphate (EC 2.7.1.71), encoded by ACU53194.
- Phosphoenolpyruvate + Shikimate 3-phosphate ⇌ 5-O-(1-Carboxyvinyl)-3-phosphoshikimate + Orthophosphate in the inside. Phosphoenolpyruvate + Shikimate 3-phosphate <=> Orthophosphate + 5-O-(1-Carboxyvinyl)-3-phosphoshikimate (EC 2.5.1.19), encoded by ACU54280.
- 5-O-(1-Carboxyvinyl)-3-phosphoshikimate ⇌ Chorismate + Orthophosphate in the inside. 5-O-(1-Carboxyvinyl)-3-phosphoshikimate <=> Chorismate + Orthophosphate (EC 4.2.3.5), encoded by ACU54634.
- Chorismate ⇌ Prephenate in the inside. Chorismate <=> Prephenate (EC 5.4.99.5), encoded by ACU54281.
- N-(5-Phospho-D-ribosyl)anthranilate ⇌ 1-(2-Carboxyphenylamino)-1-deoxy-D-ribulose 5-phosphate in the inside. N-(5-Phospho-D-ribosyl)anthranilate <=> 1-(2-Carboxyphenylamino)-1-deoxy-D-ribulose 5-phosphate (EC 5.3.1.24), encoded by ACU54029.
- 1-(2-Carboxyphenylamino)-1-deoxy-D-ribulose 5-phosphate ⇌ H2O + Indoleglycerol phosphate + CO2 in the inside. 1-(2-Carboxyphenylamino)-1-deoxy-D-ribulose 5-phosphate <=> Indoleglycerol phosphate + CO2 + H2O (EC 4.1.1.48), encoded by ACU54030.
- Indoleglycerol phosphate + L-Serine ⇌ H2O + L-Tryptophan + D-Glyceraldehyde 3-phosphate in the inside. L-Serine + Indoleglycerol phosphate <=> L-Tryptophan + D-Glyceraldehyde 3-phosphate + H2O (EC 4.2.1.20), encoded by ACU54027 or ACU54028.
- Indole + L-Serine ⇌ H2O + L-Tryptophan in the inside. L-Serine + Indole <=> L-Tryptophan + H2O (EC 4.2.1.122, 4.2.1.20), encoded by ACU54028 or ACU54027.
- Indoleglycerol phosphate ⇌ Indole + D-Glyceraldehyde 3-phosphate in the inside. Indoleglycerol phosphate <=> Indole + D-Glyceraldehyde 3-phosphate (EC 4.1.2.8, 4.2.1.20), encoded by ACU54027 or ACU54028.